# Gluconeogenesis from L-Malic Acid (SMP0398849)

Organism: Fusobacterium nucleatum subsp. vincentii 3_1_27
Category: Metabolite Pathway / Metabolic
Propagated by homology from SMP0000839

## Description
Gluconeogenesis from L-malic acid starts from the introduction of L-malic acid into cytoplasm either through a C4 dicarboxylate / orotate:H+ symporter or a dicarboxylate transporter (succinic acid antiporter). L-malic acid is then metabolized through 3 possible ways: NAD driven malate dehydrogenase resulting in oxalacetic acid, NADP driven malate dehydrogenase B resulting pyruvic acid or malate dehydrogenase, NAD-requiring resulting in pyruvic acid. Oxalacetic acid is processed by phosphoenolpyruvate carboxykinase (ATP driven) while pyruvic acid is processed by phosphoenolpyruvate synthetase resulting in phosphoenolpyruvic acid. This compound is dehydrated by enolase resulting in an 2-phosphoglyceric acid which is then isomerized by 2,3-bisphosphoglycerate-independent phosphoglycerate mutase resulting in a 3-phosphoglyceric acid which is phosphorylated by an ATP driven phosphoglycerate kinase resulting in a glyceric acid 1,3-biphosphate. This compound undergoes an NADH driven glyceraldehyde 3-phosphate dehydrogenase reaction resulting in a D-Glyceraldehyde 3-phosphate which is first isomerized into dihydroxyacetone phosphate through an triosephosphate isomerase. D-glyceraldehyde 3-phosphate and Dihydroxyacetone phosphate react through a fructose biphosphate aldolase protein complex resulting in a fructose 1,6-biphosphate. Fructose 1,6-biphosphateis is metabolized by a fructose-1,6-bisphosphatase resulting in a Beta-D-fructofuranose 6-phosphate which is then isomerized into a Beta-D-glucose 6-phosphate through a glucose-6-phosphate isomerase.